Pathway: Homologous recombination - Pseudarthrobacter sp. So.54
KEGG pathway psso03440
Organism: Pseudarthrobacter sp. So.54 (Prokaryotes > Bacteria > Actinomycetota > Pseudarthrobacter)
The steps and any description are KEGG's general ones. This genome's genes are matched to them by orthology.
Only part of this genome's gene assignments is listed here.
Class: Genetic Information Processing > Replication and repair

## Genes
- ACOM2C_06040: exonuclease domain-containing protein [K02342; EC 2.7.7.7]
- ACOM2C_07140: 3'-5' exonuclease [K02342; EC 2.7.7.7]
